gapfilled_cpd03422_c0 (C-CoMP-STC/GEM-mit1002): Amino sugar and nucleotide sugar metabolism
Organism: an organism or community that the file does not name
11 reactions and 9 genes.
The model file names no subsystems; reactions are grouped by the subsystem or pathway that their identifiers have in BiGG, VMH, KEGG or MetaCyc, so a group may be only a fragment of its pathway.

- H2O + MurNAc 6-phosphate <=> H+ + D-Lactate + N-Acetyl-D-glucosamine 6-phosphate in the cytosol. N-acetylmuramate 6-phosphate hydro-lyase (N-acetyl-D-glucosamine 6-phosphate forming) (EC 4.2.1.126), encoded by 526.
- H2O + N-Acetyl-D-glucosamine 6-phosphate <=> Acetate + D-Glucosamine phosphate in the cytosol. N-Acetyl-D-glucosamine-6-phosphate amidohydrolase (EC 3.5.1.25), encoded by 887.
- D-Glucosamine1-phosphate <=> D-Glucosamine phosphate in the cytosol. D-Glucosamine 1-phosphate 1,6-phosphomutase (EC 5.4.2.10), encoded by 1790.
- ATP + GLUM <=> ADP + H+ + D-Glucosamine phosphate in the cytosol. ATP:D-glucosamine 6-phosphotransferase (EC 2.7.1.1, 2.7.1.8), no gene assigned.
- ATP + N-Acetyl-D-glucosamine <=> ADP + H+ + N-Acetyl-D-glucosamine 6-phosphate in the cytosol. ATP:N-acetyl-D-glucosamine 6-phosphotransferase (EC 2.7.1.59), no gene assigned.
- H2O + Phosphoenolpyruvate + N-Acetyl-D-mannosamine => Phosphate + Neu5Ac in the cytosol. phosphoenolpyruvate:N-acetyl-D-mannosamine C-(1-carboxyvinyl)transferase (phosphate-hydrolysing, 2-carboxy-2-oxoethyl-forming) (EC 2.5.1.56, 4.1.3.19), encoded by 1045.
- NADP + UDP-MurNAc <=> NADPH + H+ + UDP-N-acetylglucosamine enolpyruvate in the cytosol. UDP-N-acetylmuramate:NADP+ oxidoreductase (EC 1.1.1.158, 1.3.1.98), encoded by 3424.
- H2O + Chitobiose => 2 N-Acetyl-D-glucosamine in the cytosol. chitobiose N-acetylglucosaminohydrolase (EC 3.2.1.52), encoded by 1578 or 523.
- Acetyl-CoA + D-Glucosamine1-phosphate => CoA + H+ + N-Acetyl-D-glucosamine1-phosphate in the cytosol. Acetyl-CoA:D-glucosamine-1-phosphate N-acetyltransferase (EC 2.3.1.157), encoded by 3778 and 3778.
- UTP + N-Acetyl-D-glucosamine1-phosphate => PPi + UDP-N-acetylglucosamine in the cytosol. UTP:N-acetyl-alpha-D-glucosamine-1-phosphate uridylyltransferase (EC 2.7.7.23), encoded by 3778 and 3778.
- UDP-N-acetylglucosamine + Phosphoenolpyruvate => Phosphate + UDP-N-acetylglucosamine enolpyruvate in the cytosol. Phosphoenolpyruvate:UDP-N-acetyl-D-glucosamine 1-carboxyvinyl-transferase (EC 2.5.1.7), encoded by 820.